# Biosynthesis of cofactors - Pandoraea oxalativorans (part 1 of 2)
KEGG pathway pox01240
Organism: Pandoraea oxalativorans (Prokaryotes > Bacteria > Betaproteobacteria > Pandoraea)
Genes are placed on KEGG's reference pathway by orthology. The organism may not use every step.
Class: Pathway map

## Cobalamin biosynthesis, cobyrinate a,c-diamide => cobalamin (module M00122, complete in this genome)
1) Cob(II)yrinate a,c diamide => Adenosyl cobyrinate a,c diamide. 2 ATP + 2 Cob(II)yrinate a,c diamide + [Reduced NADPH---hemoprotein reductase] <=> 2 Triphosphate + 2 Adenosyl cobyrinate a,c diamide + [Oxidized NADPH---hemoprotein reductase] (R12184, EC 2.5.1.17). Catalysed by cob(I)alamin adenosyltransferase: MB84_24510; cob(I)alamin adenosyltransferase: MB84_10900.
2) Adenosyl cobyrinate a,c diamide => Adenosyl cobyrinate hexaamide. Adenosyl cobyrinate a,c diamide + 4 L-Glutamine + 4 ATP + 4 H2O <=> Adenosyl cobyrinate hexaamide + 4 L-Glutamate + 4 Orthophosphate + 4 ADP (R05225, EC 6.3.5.10). Catalysed by adenosylcobyric acid synthase: MB84_10945.
3) Adenosyl cobyrinate hexaamide => Adenosyl cobinamide. ATP + Adenosyl cobyrinate hexaamide + (R)-1-Aminopropan-2-ol <=> ADP + Orthophosphate + Adenosyl cobinamide (R07302, EC 6.3.1.10). Catalysed by cobalamin biosynthesis protein CobC: MB84_10930; adenosylcobinamide-phosphate synthase: MB84_10935, MB84_12900.
4) Adenosyl cobinamide => Adenosyl cobinamide phosphate. Adenosyl cobinamide + ATP <=> Adenosyl cobinamide phosphate + ADP (R05221, EC 2.7.1.156). Catalysed by adenosylcobinamide kinase / adenosylcobinamide-phosphate guanylyltransferase: MB84_10940. Alternatively: Adenosyl cobinamide + GTP <=> Adenosyl cobinamide phosphate + GDP (R06558, EC 2.7.1.156). Catalysed by adenosylcobinamide kinase / adenosylcobinamide-phosphate guanylyltransferase: MB84_10940.
Alternative to steps 3-4: Adenosyl cobyrinate hexaamide => Adenosyl cobinamide phosphate. Adenosyl cobyrinate hexaamide + D-1-Aminopropan-2-ol O-phosphate + ATP <=> Adenosyl cobinamide phosphate + ADP + Orthophosphate (R06529, EC 6.3.1.10). Catalysed by cobalamin biosynthesis protein CobC: MB84_10930; adenosylcobinamide-phosphate synthase: MB84_10935, MB84_12900.
5) Adenosyl cobinamide phosphate => Adenosine-GDP-cobinamide. Adenosyl cobinamide phosphate + GTP <=> Adenosine-GDP-cobinamide + Diphosphate (R05222, EC 2.7.7.62). Catalysed by adenosylcobinamide kinase / adenosylcobinamide-phosphate guanylyltransferase: MB84_10940.
6) New starting compound: Dimethylbenzimidazole => N1-(5-Phospho-alpha-D-ribosyl)-5,6-dimethylbenzimidazole. Nicotinate D-ribonucleotide + Dimethylbenzimidazole <=> Nicotinate + N1-(5-Phospho-alpha-D-ribosyl)-5,6-dimethylbenzimidazole + H+ (R04148, EC 2.4.2.21). Catalysed by nicotinate-nucleotide--dimethylbenzimidazole phosphoribosyltransferase: MB84_10905.
7) N1-(5-Phospho-alpha-D-ribosyl)-5,6-dimethylbenzimidazole => alpha-Ribazole. N1-(5-Phospho-alpha-D-ribosyl)-5,6-dimethylbenzimidazole + H2O <=> alpha-Ribazole + Orthophosphate (R04594, EC 3.1.3.73). Catalysed by alpha-ribazole phosphatase: MB84_10915.
8) Adenosine-GDP-cobinamide + alpha-Ribazole => Cobamide coenzyme. Cobamide coenzyme + GMP <=> Adenosine-GDP-cobinamide + alpha-Ribazole (R05223, EC 2.7.8.26). Catalysed by adenosylcobinamide-GDP ribazoletransferase: MB84_10910.

## Ubiquinone biosynthesis, prokaryotes, chorismate (+ polyprenyl-PP) => ubiquinol (module M00117, complete in this genome)
1) Chorismate <=> 4-Hydroxybenzoate. 4-Hydroxybenzoate + Pyruvate <=> Chorismate (R01302, EC 4.1.3.40). Catalysed by chorismate lyase: MB84_13150.
2) 4-Hydroxybenzoate + all-trans-Polyprenyl diphosphate => 4-Hydroxy-3-polyprenylbenzoate. all-trans-Polyprenyl diphosphate + 4-Hydroxybenzoate <=> 4-Hydroxy-3-polyprenylbenzoate + Diphosphate (R05000, EC 2.5.1.39). Catalysed by 4-hydroxybenzoate polyprenyltransferase: MB84_24565.
3) 4-Hydroxy-3-polyprenylbenzoate => 2-Polyprenylphenol. 2-Polyprenylphenol + CO2 <=> 4-Hydroxy-3-polyprenylbenzoate (R04985, EC 4.1.1.98). Catalysed by 4-hydroxy-3-polyprenylbenzoate decarboxylase: MB84_10140; flavin prenyltransferase: MB84_02030.
4) 2-Polyprenylphenol => 2-Polyprenyl-6-hydroxyphenol. 2-Polyprenylphenol + NADPH + H+ + Oxygen <=> 2-Polyprenyl-6-hydroxyphenol + NADP+ + H2O (R08768, EC 1.14.13.240). Catalysed by 2-polyprenylphenol 6-hydroxylase: MB84_01950.
5) 2-Polyprenyl-6-hydroxyphenol => 2-Polyprenyl-6-methoxyphenol. 2-Polyprenyl-6-hydroxyphenol + S-Adenosyl-L-methionine <=> 2-Polyprenyl-6-methoxyphenol + S-Adenosyl-L-homocysteine (R08769, EC 2.1.1.222). Catalysed by 2-polyprenyl-6-hydroxyphenyl methylase / 3-demethylubiquinone-9 3-methyltransferase: MB84_12830.
6) 2-Polyprenyl-6-methoxyphenol => 2-Methoxy-6-all-trans-polyprenyl-1,4-benzoquinol. 2-Polyprenyl-6-methoxyphenol + Oxygen <=> 2-Methoxy-6-all-trans-polyprenyl-1,4-benzoquinol + H2O (R12658, EC 1.14.13.-). Catalysed by 2-octaprenyl-6-methoxyphenol hydroxylase: MB84_01155.
7) 2-Methoxy-6-all-trans-polyprenyl-1,4-benzoquinol => 5-Methoxy-2-methyl-3-(all-trans-polyprenyl)benzene-1,4-diol. S-Adenosyl-L-methionine + 2-Methoxy-6-all-trans-polyprenyl-1,4-benzoquinol <=> S-Adenosyl-L-homocysteine + 5-Methoxy-2-methyl-3-(all-trans-polyprenyl)benzene-1,4-diol (R09737, EC 2.1.1.201). Catalysed by demethylmenaquinone methyltransferase / 2-methoxy-6-polyprenyl-1,4-benzoquinol methylase: MB84_08780.
8) 5-Methoxy-2-methyl-3-(all-trans-polyprenyl)benzene-1,4-diol => 3-Demethylubiquinol. 5-Methoxy-2-methyl-3-(all-trans-polyprenyl)benzene-1,4-diol + Reduced acceptor + Oxygen <=> 3-Demethylubiquinol + Acceptor + H2O (R12067, EC 1.14.99.60). Catalysed by 3-demethoxyubiquinol 3-hydroxylase: MB84_01650.
9) 3-Demethylubiquinol => Ubiquinol. S-Adenosyl-L-methionine + 3-Demethylubiquinol <=> S-Adenosyl-L-homocysteine + Ubiquinol (R12657, EC 2.1.1.64). Catalysed by 2-polyprenyl-6-hydroxyphenyl methylase / 3-demethylubiquinone-9 3-methyltransferase: MB84_12830.

## Tetrahydrofolate biosynthesis, GTP => THF (module M00126, complete in this genome)
1) GTP => Formamidopyrimidine nucleoside triphosphate. GTP + H2O <=> Formamidopyrimidine nucleoside triphosphate (R00428, EC 3.5.4.16). Catalysed by GTP cyclohydrolase IA: MB84_20400; GTP cyclohydrolase IB: MB84_20840.
2) Formamidopyrimidine nucleoside triphosphate => 2,5-Diaminopyrimidine nucleoside triphosphate. Formamidopyrimidine nucleoside triphosphate + H2O <=> 2,5-Diaminopyrimidine nucleoside triphosphate + Formate (R05046, EC 3.5.4.16). Catalysed by GTP cyclohydrolase IA: MB84_20400; GTP cyclohydrolase IB: MB84_20840.
3) 2,5-Diaminopyrimidine nucleoside triphosphate <=> 2,5-Diamino-6-(5'-triphosphoryl-3',4'-trihydroxy-2'-oxopentyl)-amino-4-oxopyrimidine (R05048, EC 3.5.4.16). Catalysed by GTP cyclohydrolase IA: MB84_20400; GTP cyclohydrolase IB: MB84_20840.
4) 2,5-Diamino-6-(5'-triphosphoryl-3',4'-trihydroxy-2'-oxopentyl)-amino-4-oxopyrimidine => 7,8-Dihydroneopterin 3'-triphosphate. 7,8-Dihydroneopterin 3'-triphosphate + H2O <=> 2,5-Diamino-6-(5'-triphosphoryl-3',4'-trihydroxy-2'-oxopentyl)-amino-4-oxopyrimidine (R04639, EC 3.5.4.16). Catalysed by GTP cyclohydrolase IA: MB84_20400; GTP cyclohydrolase IB: MB84_20840.
5) 7,8-Dihydroneopterin 3'-triphosphate => Dihydroneopterin phosphate. 7,8-Dihydroneopterin 3'-triphosphate + H2O <=> Dihydroneopterin phosphate + Diphosphate (R04638, EC 3.6.1.67). Catalysed by dihydroneopterin triphosphate diphosphatase: MB84_08825.
6) Dihydroneopterin phosphate => 7,8-Dihydroneopterin. Reaction R04621. No gene is listed for this step.
7) 7,8-Dihydroneopterin => 6-(Hydroxymethyl)-7,8-dihydropterin. 7,8-Dihydroneopterin <=> Glycolaldehyde + 6-(Hydroxymethyl)-7,8-dihydropterin (R03504, EC 4.1.2.25). Catalysed by 7,8-dihydroneopterin aldolase/epimerase/oxygenase: MB84_06085.
8) 6-(Hydroxymethyl)-7,8-dihydropterin => 6-Hydroxymethyl-7,8-dihydropterin diphosphate. ATP + 6-(Hydroxymethyl)-7,8-dihydropterin <=> AMP + 6-Hydroxymethyl-7,8-dihydropterin diphosphate (R03503, EC 2.7.6.3). Catalysed by 2-amino-4-hydroxy-6-hydroxymethyldihydropteridine diphosphokinase: MB84_24385.
9) From the product of step 7: 6-(Hydroxymethyl)-7,8-dihydropterin => Dihydropteroate. 6-(Hydroxymethyl)-7,8-dihydropterin + 4-Aminobenzoate <=> Dihydropteroate + H2O (R03066, EC 2.5.1.15). Catalysed by dihydropteroate synthase: MB84_21260.
10) From the product of step 8: 6-Hydroxymethyl-7,8-dihydropterin diphosphate => Dihydropteroate. 6-Hydroxymethyl-7,8-dihydropterin diphosphate + 4-Aminobenzoate <=> Diphosphate + Dihydropteroate (R03067, EC 2.5.1.15). Catalysed by dihydropteroate synthase: MB84_21260.
11) Dihydropteroate => Dihydrofolate. ATP + Dihydropteroate + L-Glutamate <=> ADP + Orthophosphate + Dihydrofolate (R02237, EC 6.3.2.12, 6.3.2.17). Catalysed by dihydrofolate synthase / folylpolyglutamate synthase: MB84_13810.
12) Dihydrofolate <=> Tetrahydrofolate. Tetrahydrofolate + NAD+ <=> Dihydrofolate + NADH + H+ (R00936, EC 1.5.1.3). Catalysed by dihydrofolate reductase: MB84_12970. Alternatively: Tetrahydrofolate + NADP+ <=> Dihydrofolate + NADPH + H+ (R00939, EC 1.5.1.3). Catalysed by dihydrofolate reductase: MB84_12970.

## NAD biosynthesis, aspartate => quinolinate => NAD (module M00115, complete in this genome)
1) L-Aspartate => Iminoaspartate. L-Aspartate + Oxygen <=> Iminoaspartate + Hydrogen peroxide (R00481, EC 1.4.3.16). Catalysed by L-aspartate oxidase: MB84_23995. Alternatively: L-Aspartate + NAD+ <=> Iminoaspartate + NADH + H+ (R07410, EC 1.4.1.21). Catalysed by aspartate dehydrogenase: MB84_10430. Alternatively: L-Aspartate + NADP+ <=> Iminoaspartate + NADPH + H+ (R07407, EC 1.4.1.21). Catalysed by aspartate dehydrogenase: MB84_10430.
2) Iminoaspartate => Quinolinate. Quinolinate + 2 H2O + Orthophosphate <=> Iminoaspartate + Glycerone phosphate (R04292, EC 2.5.1.72). Catalysed by quinolinate synthase: MB84_24005.
3) Quinolinate => Nicotinate D-ribonucleotide. Nicotinate D-ribonucleotide + Diphosphate + CO2 <=> Quinolinate + 5-Phospho-alpha-D-ribose 1-diphosphate (R03348, EC 2.4.2.19). Catalysed by nicotinate-nucleotide pyrophosphorylase (carboxylating): MB84_24000.
4) Nicotinate D-ribonucleotide => Deamino-NAD+. ATP + Nicotinate D-ribonucleotide <=> Diphosphate + Deamino-NAD+ (R03005, EC 2.7.7.18). Catalysed by nicotinate-nucleotide adenylyltransferase: MB84_23550.
5) Deamino-NAD+ => NAD+. ATP + Deamino-NAD+ + L-Glutamine + H2O <=> AMP + Diphosphate + NAD+ + L-Glutamate (R00257, EC 6.3.5.1). Catalysed by NAD+ synthase (glutamine-hydrolysing): MB84_11150.

## Pyrimidine ribonucleotide biosynthesis, UMP => UDP/UTP,CDP/CTP (module M00052, complete in this genome)
1) UMP <=> UDP. ATP + UMP <=> ADP + UDP (R00158, EC 2.7.4.22). Catalysed by uridylate kinase: MB84_15435.
2) UDP <=> UTP. ATP + UDP <=> ADP + UTP (R00156, EC 2.7.4.6). Catalysed by nucleoside-diphosphate kinase: MB84_14145.
3) UTP => CTP. ATP + UTP + Ammonia <=> ADP + Orthophosphate + CTP (R00571, EC 6.3.4.2). Catalysed by CTP synthase: MB84_13375. Alternatively: ATP + UTP + L-Glutamine + H2O <=> ADP + Orthophosphate + CTP + L-Glutamate (R00573, EC 6.3.4.2). Catalysed by CTP synthase: MB84_13375.
4) CTP <=> CDP. ATP + CDP <=> ADP + CTP (R00570, EC 2.7.4.6). Catalysed by nucleoside-diphosphate kinase: MB84_14145.

## Pantothenate biosynthesis, valine/L-aspartate => pantothenate (module M00119, complete in this genome)
1) L-Valine <=> 3-Methyl-2-oxobutanoic acid. L-Valine + 2-Oxoglutarate <=> 3-Methyl-2-oxobutanoic acid + L-Glutamate (R01214, EC 2.6.1.42). Catalysed by branched-chain amino acid aminotransferase: MB84_07800.
2) 3-Methyl-2-oxobutanoic acid => 2-Dehydropantoate. 5,10-Methylenetetrahydrofolate + 3-Methyl-2-oxobutanoic acid + H2O <=> Tetrahydrofolate + 2-Dehydropantoate (R01226, EC 2.1.2.11). Catalysed by 3-methyl-2-oxobutanoate hydroxymethyltransferase: MB84_24395.
3) 2-Dehydropantoate => (R)-Pantoate. (R)-Pantoate + NADP+ <=> 2-Dehydropantoate + NADPH + H+ (R02472, EC 1.1.1.169). Catalysed by 2-dehydropantoate 2-reductase: MB84_03020, MB84_12150.
4) New starting compound: L-Aspartate => beta-Alanine. L-Aspartate <=> beta-Alanine + CO2 (R00489, EC 4.1.1.11). Catalysed by aspartate 1-decarboxylase: MB84_10955.
5) (R)-Pantoate + beta-Alanine => Pantothenate. ATP + (R)-Pantoate + beta-Alanine <=> AMP + Diphosphate + Pantothenate (R02473, EC 6.3.2.1). Catalysed by pantoate--beta-alanine ligase: MB84_10960.

## Coenzyme A biosynthesis, pantothenate => CoA (module M00120, complete in this genome)
1) Pantothenate => D-4'-Phosphopantothenate. ATP + Pantothenate <=> ADP + D-4'-Phosphopantothenate (R03018, EC 2.7.1.33). Catalysed by type III pantothenate kinase: MB84_25785.
2) D-4'-Phosphopantothenate => (R)-4'-Phosphopantothenoyl-L-cysteine. CTP + D-4'-Phosphopantothenate + L-Cysteine <=> CMP + Diphosphate + (R)-4'-Phosphopantothenoyl-L-cysteine (R04231, EC 6.3.2.5). Catalysed by phosphopantothenoylcysteine decarboxylase / phosphopantothenate---cysteine ligase: MB84_24045.
3) (R)-4'-Phosphopantothenoyl-L-cysteine => Pantetheine 4'-phosphate. (R)-4'-Phosphopantothenoyl-L-cysteine <=> Pantetheine 4'-phosphate + CO2 (R03269, EC 4.1.1.36). Catalysed by phosphopantothenoylcysteine decarboxylase / phosphopantothenate---cysteine ligase: MB84_24045.
4) Pantetheine 4'-phosphate => Dephospho-CoA. ATP + Pantetheine 4'-phosphate <=> Diphosphate + Dephospho-CoA (R03035, EC 2.7.7.3). Catalysed by pantetheine-phosphate adenylyltransferase: MB84_07330.
5) Dephospho-CoA => CoA. ATP + Dephospho-CoA <=> ADP + CoA (R00130, EC 2.7.1.24). Catalysed by dephospho-CoA kinase: MB84_01525.

## Biotin biosynthesis, pimeloyl-ACP/CoA => biotin (module M00123, complete in this genome)
1) Pimeloyl-[acyl-carrier protein] => 8-Amino-7-oxononanoate. Pimeloyl-[acyl-carrier protein] + L-Alanine <=> 8-Amino-7-oxononanoate + Acyl-carrier protein + CO2 (R10124, EC 2.3.1.47). Catalysed by 8-amino-7-oxononanoate synthase: MB84_06635.
2) New starting compound: Pimeloyl-CoA => 8-Amino-7-oxononanoate. Pimeloyl-CoA + L-Alanine <=> 8-Amino-7-oxononanoate + CoA + CO2 (R03210, EC 2.3.1.47). Catalysed by 8-amino-7-oxononanoate synthase: MB84_06635.
3) 8-Amino-7-oxononanoate => 7,8-Diaminononanoate. S-Adenosyl-L-methionine + 8-Amino-7-oxononanoate <=> S-Adenosyl-4-methylthio-2-oxobutanoate + 7,8-Diaminononanoate (R03231, EC 2.6.1.62). Catalysed by adenosylmethionine---8-amino-7-oxononanoate aminotransferase: MB84_06640.
4) 7,8-Diaminononanoate => Dethiobiotin. ATP + 7,8-Diaminononanoate + CO2 <=> ADP + Orthophosphate + Dethiobiotin (R03182, EC 6.3.3.3). Catalysed by dethiobiotin synthetase: MB84_06630.
5) Dethiobiotin => Biotin. Dethiobiotin + Sulfur donor + 2 S-Adenosyl-L-methionine + 2 e- + 2 H+ <=> Biotin + 2 L-Methionine + 2 5'-Deoxyadenosine (R01078, EC 2.8.1.6). Catalysed by biotin synthase: MB84_06625.

## Molybdenum cofactor biosynthesis, GTP => molybdenum cofactor (module M00880, complete in this genome)
1) GTP => (8S)-3',8-Cyclo-7,8-dihydroguanosine 5'-triphosphate. GTP + S-Adenosyl-L-methionine + Reduced acceptor <=> (8S)-3',8-Cyclo-7,8-dihydroguanosine 5'-triphosphate + 5'-Deoxyadenosine + L-Methionine + Acceptor (R09394, EC 4.1.99.22). Catalysed by GTP 3',8-cyclase: MB84_00205.
2) (8S)-3',8-Cyclo-7,8-dihydroguanosine 5'-triphosphate => Precursor Z. (8S)-3',8-Cyclo-7,8-dihydroguanosine 5'-triphosphate + H2O <=> Precursor Z + Diphosphate (R11372, EC 4.6.1.17). Catalysed by cyclic pyranopterin monophosphate synthase: MB84_22920.
3) Precursor Z => Molybdopterin. Precursor Z + 2 Thiocarboxy-[sulfur-carrier protein] <=> Molybdopterin + 2 Sulfur-carrier protein (R09395, EC 2.8.1.12). Catalysed by molybdopterin synthase catalytic subunit: MB84_15210.
4) Molybdopterin => Adenylated molybdopterin. ATP + Molybdopterin <=> Diphosphate + Adenylated molybdopterin (R09726, EC 2.7.7.75). Catalysed by molybdopterin adenylyltransferase: MB84_12920.
5) Adenylated molybdopterin => Molybdoenzyme molybdenum cofactor. Adenylated molybdopterin + Molybdate <=> Molybdoenzyme molybdenum cofactor + AMP + H2O (R09735, EC 2.10.1.1). Catalysed by molybdopterin molybdotransferase: MB84_00220, MB84_15200.

## Adenine ribonucleotide biosynthesis, IMP => ADP,ATP (module M00049, complete in this genome)
1) IMP => N6-(1,2-Dicarboxyethyl)-AMP. GTP + IMP + L-Aspartate <=> GDP + Orthophosphate + N6-(1,2-Dicarboxyethyl)-AMP (R01135, EC 6.3.4.4). Catalysed by adenylosuccinate synthase: MB84_14215.
2) N6-(1,2-Dicarboxyethyl)-AMP => AMP. N6-(1,2-Dicarboxyethyl)-AMP <=> Fumarate + AMP (R01083, EC 4.3.2.2). Catalysed by adenylosuccinate lyase: MB84_09210.
3) AMP => ADP. ATP + AMP <=> 2 ADP (R00127, EC 2.7.4.3). Catalysed by adenylate kinase: MB84_24195.
4) ADP => ATP. ATP + NDP <=> ADP + Nucleoside triphosphate (R00331, EC 2.7.4.6). Catalysed by nucleoside-diphosphate kinase: MB84_14145.

## Lipoic acid biosynthesis, plants and bacteria, octanoyl-ACP => dihydrolipoyl-E2/H (module M00881, complete in this genome)
1) Octanoyl-[acp] => [Lipoyl-carrier protein E2]-N6-octanoyl-L-lysine. Octanoyl-[acp] + Lipoyl-carrier protein E2 <=> [Lipoyl-carrier protein E2]-N6-octanoyl-L-lysine + Acyl-carrier protein (R12427, EC 2.3.1.181). Catalysed by lipoyl(octanoyl) transferase: MB84_06950.
2) [Lipoyl-carrier protein E2]-N6-octanoyl-L-lysine => Enzyme N6-(dihydrolipoyl)lysine. [Lipoyl-carrier protein E2]-N6-octanoyl-L-lysine + [Fe-S] cluster scaffold protein carrying a [4Fe-4S]2+ cluster + 2 S-Adenosyl-L-methionine + 2 Reduced [2Fe-2S] ferredoxin + 8 H+ <=> Enzyme N6-(dihydrolipoyl)lysine + [Fe-S] cluster scaffold protein + 2 Hydrogen sulfide + 4 Fe2+ + 2 L-Methionine + 2 5'-Deoxyadenosine + 2 Oxidized [2Fe-2S] ferredoxin (R12423, EC 2.8.1.8). Catalysed by lipoyl synthase: MB84_06955.
3) From the substrate of step 1: Octanoyl-[acp] => [Glycine cleavage system H]-N6-octanoyl-L-lysine. Octanoyl-[acp] + Glycine cleavage system H <=> [Glycine cleavage system H]-N6-octanoyl-L-lysine + Acyl-carrier protein (R12428, EC 2.3.1.181). Catalysed by lipoyl(octanoyl) transferase: MB84_06950.
4) [Glycine cleavage system H]-N6-octanoyl-L-lysine => Dihydrolipoylprotein. [Glycine cleavage system H]-N6-octanoyl-L-lysine + [Fe-S] cluster scaffold protein carrying a [4Fe-4S]2+ cluster + 2 S-Adenosyl-L-methionine + 2 Reduced [2Fe-2S] ferredoxin + 8 H+ <=> Dihydrolipoylprotein + [Fe-S] cluster scaffold protein + 2 Hydrogen sulfide + 4 Fe2+ + 2 L-Methionine + 2 5'-Deoxyadenosine + 2 Oxidized [2Fe-2S] ferredoxin (R12424, EC 2.8.1.8). Catalysed by lipoyl synthase: MB84_06955.

## Glutathione biosynthesis, glutamate => glutathione (module M00118, complete in this genome)
1) L-Glutamate => gamma-L-Glutamyl-L-cysteine. ATP + L-Glutamate + L-Cysteine <=> ADP + Orthophosphate + gamma-L-Glutamyl-L-cysteine (R00894, EC 6.3.2.2). Catalysed by glutamate---cysteine ligase: MB84_07045, MB84_19025.
2) gamma-L-Glutamyl-L-cysteine => Glutathione. ATP + gamma-L-Glutamyl-L-cysteine + Glycine <=> ADP + Orthophosphate + Glutathione (R00497, EC 6.3.2.3). Catalysed by glutathione synthase: MB84_07055.

## Heme biosynthesis, plants and bacteria, glutamate => heme (module M00121, partly present)
1) L-Glutamate => L-Glutamyl-tRNA(Glu). tRNA(Glu) + L-Glutamate + ATP <=> L-Glutamyl-tRNA(Glu) + Diphosphate + AMP (R05578, EC 6.1.1.17). Catalysed by glutamyl-tRNA synthetase: MB84_13890.
2) L-Glutamyl-tRNA(Glu) => (S)-4-Amino-5-oxopentanoate. L-Glutamyl-tRNA(Glu) + NADPH + H+ <=> (S)-4-Amino-5-oxopentanoate + tRNA(Glu) + NADP+ (R04109, EC 1.2.1.70). Catalysed by glutamyl-tRNA reductase: MB84_02010.
3) (S)-4-Amino-5-oxopentanoate => 5-Aminolevulinate. 5-Aminolevulinate <=> (S)-4-Amino-5-oxopentanoate (R02272, EC 5.4.3.8). Catalysed by glutamate-1-semialdehyde 2,1-aminomutase: MB84_10250.
4) 5-Aminolevulinate => Porphobilinogen. 2 5-Aminolevulinate <=> Porphobilinogen + 2 H2O (R00036, EC 4.2.1.24). Catalysed by porphobilinogen synthase: MB84_02760.
5) Porphobilinogen => Hydroxymethylbilane. 4 Porphobilinogen + H2O <=> Hydroxymethylbilane + 4 Ammonia (R00084, EC 2.5.1.61). Catalysed by hydroxymethylbilane synthase: MB84_11055.
6) Hydroxymethylbilane => Uroporphyrinogen III. Reaction R03165. No gene is listed for this step.
7) Uroporphyrinogen III => Coproporphyrinogen III. Uroporphyrinogen III <=> Coproporphyrinogen III + 4 CO2 (R03197, EC 4.1.1.37). Catalysed by uroporphyrinogen decarboxylase: MB84_03740.
8) Coproporphyrinogen III => Protoporphyrinogen IX. Coproporphyrinogen III + Oxygen <=> Protoporphyrinogen IX + 2 CO2 + 2 H2O (R03220, EC 1.3.3.3). Catalysed by coproporphyrinogen III oxidase: MB84_23545. Alternatively: Coproporphyrinogen III + 2 S-Adenosyl-L-methionine <=> Protoporphyrinogen IX + 2 CO2 + 2 L-Methionine + 2 5'-Deoxyadenosine (R06895, EC 1.3.98.3). Catalysed by oxygen-independent coproporphyrinogen III oxidase: MB84_05200.
9) Protoporphyrinogen IX => Protoporphyrin. Protoporphyrinogen IX + 3 Acceptor <=> Protoporphyrin + 3 Reduced acceptor (R12605, EC 1.3.99.-). Catalysed by protoporphyrinogen IX oxidase: MB84_02970, MB84_09000.
10) Protoporphyrin => Heme. Protoporphyrin + Fe2+ <=> Heme + 2 H+ (R00310, EC 4.98.1.1). Catalysed by protoporphyrin/coproporphyrin ferrochelatase: MB84_25180.

## Riboflavin biosynthesis, plants and bacteria, GTP => riboflavin/FMN/FAD (module M00125, partly present)
1) GTP => 2,5-Diamino-6-(5-phospho-D-ribosylamino)pyrimidin-4(3H)-one. GTP + 4 H2O <=> Formate + 2,5-Diamino-6-(5-phospho-D-ribosylamino)pyrimidin-4(3H)-one + 2 Orthophosphate (R00425, EC 3.5.4.25). Catalysed by GTP cyclohydrolase II: MB84_12430.
